Cardiolipin Biosynthesis CL(16:0/18:3(9Z,12Z,15Z)/20:4(5Z,8Z,11Z,14Z)/20:4(5Z,8Z,11Z,14Z)) (SMP0098613, PW099636)

Organism: Drosophila melanogaster
Category: Metabolite Pathway / Metabolic

Summary
Cardiolipin (CL) is an important component of the inner mitochondrial membrane where it constitutes about 20% of the total lipid composition. It is essential for the optimal function of numerous enzymes that are involved in mitochondrial energy metabolism (Wikipedia). Cardiolipin biosynthesis occurs mainly in the mitochondria, but there also exists an alternative synthesis route for CDP-diacylglycerol that takes place in the endoplasmic reticulum. This second route may supplement this pathway. All membrane-localized enzymes are coloured dark green in the image. First, dihydroxyacetone phosphate (or glycerone phosphate) from glycolysis is used by the cytosolic enzyme glycerol-3-phosphate dehydrogenase [NAD(+)] to synthesize sn-glycerol 3-phosphate. Second, the mitochondrial outer membrane enzyme glycerol-3-phosphate acyltransferase esterifies an acyl-group to the sn-1 position of sn-glycerol 3-phosphate to form 1-acyl-sn-glycerol 3-phosphate (lysophosphatidic acid or LPA). Third, the enzyme 1-acyl-sn-glycerol-3-phosphate acyltransferase converts LPA into phosphatidic acid (PA or 1,2-diacyl-sn-glycerol 3-phosphate) by esterifying an acyl-group to the sn-2 position of the glycerol backbone. PA is then transferred to the inner mitochondrial membrane to continue cardiolipin synthesis. Fourth, magnesium-dependent phosphatidate cytidylyltransferase catalyzes the conversion of PA into CDP-diacylglycerol. Fifth, CDP-diacylglycerol--glycerol-3-phosphate 3-phosphatidyltransferase synthesizes phosphatidylglycerophosphate (PGP). Sixth, phosphatidylglycerophosphatase and protein-tyrosine phosphatase dephosphorylates PGP to form phosphatidylglycerol (PG). Last, cardiolipin synthase catalyzes the synthesis of cardiolipin by transferring a phosphatidyl group from a second CDP-diacylglycerol to PG. It requires a divalent metal cation cofactor.

Reactions and transport
1. NADH + Dihydroxyacetone phosphate + Hydrogen Ion => NAD + Glycerol 3-phosphate; catalyst: Glycerol-3-phosphate dehydrogenase [NAD(+)], cytoplasmic (Gpdh)
2. Palmityl-CoA + Glycerol 3-phosphate => Coenzyme A + LPA(16:0/0:0); catalyst: BcDNA.GH07066 (mino)
3. alpha-Linolenoyl-CoA + LPA(16:0/0:0) => Coenzyme A + PA(16:0/18:3(9Z,12Z,15Z)); catalyst: 1-acyl-sn-glycerol-3-phosphate acyltransferase (Agpat1)
4. Transport: PA(16:0/18:3(9Z,12Z,15Z)) [Mitochondrial Outer Membrane] => PA(16:0/18:3(9Z,12Z,15Z)) [Mitochondrial Inner Membrane]
5. PA(16:0/18:3(9Z,12Z,15Z)) + Cytidine triphosphate => CDP-DG(16:0/18:3(9Z,12Z,15Z)) + Pyrophosphate; catalyst: Phosphatidate cytidylyltransferase (CdsA-RA); EC 2.7.7.41
6. CDP-DG(16:0/18:3(9Z,12Z,15Z)) + Glycerol 3-phosphate => Cytidine monophosphate + PGP(16:0/18:3(9Z,12Z,15Z)); catalyst: CDP-diacylglycerol--glycerol-3-phosphate 3-phosphatidyltransferase (PL D); EC 2.7.8.5
7. Water + PGP(16:0/18:3(9Z,12Z,15Z)) => PG(16:0/18:3(9Z,12Z,15Z)) + Phosphate; catalyst: Phosphatidylglycerophosphatase and protein-tyrosine phosphatase 1 (PTPMT1)
8. PG(16:0/18:3(9Z,12Z,15Z)) + CDP-DG(20:4(5Z,8Z,11Z,14Z)/20:4(5Z,8Z,11Z,14Z)) => CL(16:0/18:3(9Z,12Z,15Z)/20:4(5Z,8Z,11Z,14Z)/20:4(5Z,8Z,11Z,14Z)) + Cytidine monophosphate; catalyst: Probable cardiolipin synthase (CMP-forming) (CLS)

Linked pathways
Glycolysis via Dihydroxyacetone phosphate

Proteins
Phosphatidate cytidylyltransferase (CdsA-RA, B6IDT4); BcDNA.GH07066 (mino, Q9Y137); 1-acyl-sn-glycerol-3-phosphate acyltransferase (Agpat1, Q9VYJ4); Glycerol-3-phosphate dehydrogenase [NAD(+)], cytoplasmic (Gpdh, Q9VML0); CDP-diacylglycerol--glycerol-3-phosphate 3-phosphatidyltransferase (PL D, Q9VE36); Phosphatidylglycerophosphatase and protein-tyrosine phosphatase 1 (PTPMT1, Q9VCI6); Probable cardiolipin synthase (CMP-forming) (CLS, Q9VBN4)

Metabolites
CDP-DG(16:0/18:3(9Z,12Z,15Z)); CDP-DG(20:4(5Z,8Z,11Z,14Z)/20:4(5Z,8Z,11Z,14Z)); CL(16:0/18:3(9Z,12Z,15Z)/20:4(5Z,8Z,11Z,14Z)/20:4(5Z,8Z,11Z,14Z)); Coenzyme A; Cytidine monophosphate; Cytidine triphosphate; Dihydroxyacetone phosphate; Glycerol 3-phosphate; Hydrogen Ion; LPA(16:0/0:0); NAD; NADH; PA(16:0/18:3(9Z,12Z,15Z)); PG(16:0/18:3(9Z,12Z,15Z)); PGP(16:0/18:3(9Z,12Z,15Z)); Palmityl-CoA; Phosphate; Pyrophosphate; Water; alpha-Linolenoyl-CoA

References
PMID 21676256, PMID 22409430, PMID 21985965, PMID 10731132, PMID 12537568, PMID 12537572